AGORA 1.03 Streptococcus infantis ATCC 700779: Glutamate metabolism
Organism: Streptococcus infantis ATCC 700779
4 reactions and 4 genes.

- D-Glutamate ⇌ L-glutamate(1-) in the cytosol. glutamate racemase (EC 5.1.1.3), encoded by 889204.3.peg.863.
- ATP + L-glutamate(1-) + Ammonium → ADP + L-glutamine + H+ + phosphate in the cytosol. Glutamine Synthetase (EC 6.3.1.2), encoded by 889204.3.peg.902.
- L-glutamate(1-) + H+ → 4-Aminobutanoate + CO2 in the cytosol. Glutamate Decarboxylase (EC 4.1.1.15), encoded by g.3632.peg.347.
- L-glutamate(1-) + H2O + NADP+ ⇌ 2-Oxoglutarate + H+ + NADPH + Ammonium in the cytosol. glutamate dehydrogenase (NADP) (EC 1.4.1.13, 1.4.1.3, 1.4.1.4), encoded by 889204.3.peg.1290.

Genes: 889204.3.peg.902, g.3632.peg.347, 889204.3.peg.1290, 889204.3.peg.863